Cardiolipin Biosynthesis CL(11:0/11:0/19:0/21:0) (SMP0606382)

Organism: Rattus norvegicus
Category: Metabolite Pathway / Metabolic
Propagated by homology from SMP0182641

Summary:
Cardiolipin (CL) is an important component of the inner mitochondrial membrane where it constitutes about 20% of the total lipid composition. It is essential for the optimal function of numerous enzymes that are involved in mitochondrial energy metabolism (Wikipedia). Cardiolipin biosynthesis occurs mainly in the mitochondria, but there also exists an alternative synthesis route for CDP-diacylglycerol that takes place in the endoplasmic reticulum. This second route may supplement this pathway. All membrane-localized enzymes are coloured dark green in the image. First, dihydroxyacetone phosphate (or glycerone phosphate) from glycolysis is used by the cytosolic enzyme glycerol-3-phosphate dehydrogenase [NAD(+)] to synthesize sn-glycerol 3-phosphate. Second, the mitochondrial outer membrane enzyme glycerol-3-phosphate acyltransferase esterifies an acyl-group to the sn-1 position of sn-glycerol 3-phosphate to form 1-acyl-sn-glycerol 3-phosphate (lysophosphatidic acid or LPA). Third, the enzyme 1-acyl-sn-glycerol-3-phosphate acyltransferase converts LPA into phosphatidic acid (PA or 1,2-diacyl-sn-glycerol 3-phosphate) by esterifying an acyl-group to the sn-2 position of the glycerol backbone. PA is then transferred to the inner mitochondrial membrane to continue cardiolipin synthesis. Fourth, magnesium-dependent phosphatidate cytidylyltransferase catalyzes the conversion of PA into CDP-diacylglycerol. Fifth, CDP-diacylglycerol--glycerol-3-phosphate 3-phosphatidyltransferase synthesizes phosphatidylglycerophosphate (PGP). Sixth, phosphatidylglycerophosphatase and protein-tyrosine phosphatase dephosphorylates PGP to form phosphatidylglycerol (PG). Last, cardiolipin synthase catalyzes the synthesis of cardiolipin by transferring a phosphatidyl group from a second CDP-diacylglycerol to PG. It requires a divalent metal cation cofactor.

References:
PMID 15057822, PMID 22673903, PMID 15489334, PMID 15632090